Cardiolipin Biosynthesis CL(12:0/16:1(11Z)/20:1(13Z)/22:1(9Z)) (PW007392)

Organism: Saccharomyces cerevisiae S288C
Source: YMDB

Reactions of these enzymes among the pathway's metabolites:
1. PA(12:0/16:1(11Z)) + Hydrogen Ion + Cytidine triphosphate => Pyrophosphate + CDP-DG(12:0/16:1(11Z)); enzyme: Phosphatidate cytidylyltransferase (CDS1), Phosphatidate cytidylyltransferase, mitochondrial (TAM41)
2. CDP-DG(12:0/16:1(11Z)) + Glycerol 3-phosphate => PGP(16:0/16:0) + Hydrogen Ion + Cytidine monophosphate; enzyme: CDP-diacylglycerol--glycerol-3-phosphate 3-phosphatidyltransferase (PGS1)
3. PGP(16:0/16:0) + water => phosphate + PG(16:0/16:0); enzyme: Phosphatidylglycerophosphatase GEP4, mitochondrial (GEP4)
4. PG(16:0/16:0) + CDP-DG(20:1(13Z)/22:1(9Z)) => Cytidine monophosphate + Hydrogen Ion + CL(12:0/16:1(11Z)/20:1(13Z)/22:1(9Z)); enzyme: Cardiolipin synthase (CRD1)
5. CL(12:0/16:1(11Z)/20:1(13Z)/22:1(9Z)) => 1-MLCL(0:0/16:0/16:0/16:0); enzyme: Cld1p (N1P9W4)
6. 2-MLCL(16:0/16:0/16:0/0:0) => CL(12:0/16:1(11Z)/20:1(13Z)/22:1(9Z)); enzyme: Taz1p (N1NWI7)

Proteins:
Probable 1-acyl-sn-glycerol-3-phosphate acyltransferase (SLC1, YDL052C, P33333); Glycerol-3-phosphate O-acyltransferase 1 (GPT1, YBL011W, P32784); Glycerol-3-phosphate O-acyltransferase 2 (GPT2, YKR067W, P36148); Lysophospholipid acyltransferase (ALE1, YOR175C, Q08548); CDP-diacylglycerol--glycerol-3-phosphate 3-phosphatidyltransferase (PGS1, YCL004W, P25578); Phosphatidate cytidylyltransferase (CDS1, YBR029C, P38221); Cardiolipin synthase (CRD1, YDL142C, Q07560); Lipase 5 (TGL5, YOR081C, Q12043); Lipase 4 (TGL4, YKR089C, P36165); Phosphatidylglycerophosphatase GEP4, mitochondrial (GEP4, YHR100C, P38812); Taz1p (N1NWI7); Cld1p (N1P9W4); Mitochondrial distribution and morphology protein 35 (MDM35, YKL053C-A, O60200); Mitochondrial distribution and morphology protein 10 (MDM10, YAL010C, P18409); Maintenance of mitochondrial morphology protein 1 (MMM1, YLL006W, P41800); Mitochondrial distribution and morphology protein 34 (MDM34, YGL219C, P53083); Phosphatidate cytidylyltransferase, mitochondrial (TAM41, YGR046W, P53230); Protein UPS1, mitochondrial (UPS1, YLR193C, Q05776); Lysophosphatidic acid:oleoyl-CoA acyltransferase 1 (LOA1, YPR139C, Q06508); Mitochondrial distribution and morphology protein 12 (MDM12, YOL009C, Q92328)

Metabolites:
Coenzyme A; Glycerol 3-phosphate; Pyrophosphate; LPA(16:0/0:0); Cytidine triphosphate; Palmityl-CoA; Dihydroxyacetone phosphate; Cytidine monophosphate; NADPH; NADP; hexadec-2-enoyl-CoA; palmitoyl-CoA; hydron; water; phosphate; PA(16:0/16:1(9Z)); CL(12:0/16:1(11Z)/20:1(13Z)/22:1(9Z)); 1-MLCL(0:0/16:0/16:0/16:0); 2-MLCL(16:0/16:0/16:0/0:0); CDP-DG(12:0/16:1(11Z)); CDP-DG(20:1(13Z)/22:1(9Z)); PA(12:0/16:1(11Z)); PGP(16:0/16:0); PG(16:0/16:0); Glycerone phosphate